# Cardiolipin Biosynthesis CL(18:1(11Z)/18:1(11Z)/18:2(9Z,12Z)/20:4(5Z,8Z,11Z,14Z)) (SMP0099562, PW100585)

Organism: Drosophila melanogaster
Category: Metabolic

## Summary
Cardiolipin (CL) is an important component of the inner mitochondrial membrane where it constitutes about 20% of the total lipid composition. It is essential for the optimal function of numerous enzymes that are involved in mitochondrial energy metabolism (Wikipedia). Cardiolipin biosynthesis occurs mainly in the mitochondria, but there also exists an alternative synthesis route for CDP-diacylglycerol that takes place in the endoplasmic reticulum. This second route may supplement this pathway. All membrane-localized enzymes are coloured dark green in the image. First, dihydroxyacetone phosphate (or glycerone phosphate) from glycolysis is used by the cytosolic enzyme glycerol-3-phosphate dehydrogenase [NAD(+)] to synthesize sn-glycerol 3-phosphate. Second, the mitochondrial outer membrane enzyme glycerol-3-phosphate acyltransferase esterifies an acyl-group to the sn-1 position of sn-glycerol 3-phosphate to form 1-acyl-sn-glycerol 3-phosphate (lysophosphatidic acid or LPA). Third, the enzyme 1-acyl-sn-glycerol-3-phosphate acyltransferase converts LPA into phosphatidic acid (PA or 1,2-diacyl-sn-glycerol 3-phosphate) by esterifying an acyl-group to the sn-2 position of the glycerol backbone. PA is then transferred to the inner mitochondrial membrane to continue cardiolipin synthesis. Fourth, magnesium-dependent phosphatidate cytidylyltransferase catalyzes the conversion of PA into CDP-diacylglycerol. Fifth, CDP-diacylglycerol--glycerol-3-phosphate 3-phosphatidyltransferase synthesizes phosphatidylglycerophosphate (PGP). Sixth, phosphatidylglycerophosphatase and protein-tyrosine phosphatase dephosphorylates PGP to form phosphatidylglycerol (PG). Last, cardiolipin synthase catalyzes the synthesis of cardiolipin by transferring a phosphatidyl group from a second CDP-diacylglycerol to PG. It requires a divalent metal cation cofactor.

## Reactions and transport
1. NADH + Dihydroxyacetone phosphate + Hydrogen Ion => NAD + Glycerol 3-phosphate; catalysed by Glycerol-3-phosphate dehydrogenase [NAD(+)], cytoplasmic (Gpdh)
2. Glycerol 3-phosphate + cis-Vaccenoyl-CoA => Coenzyme A + LPA(18:1(11Z)/0:0); catalysed by BcDNA.GH07066 (mino)
3. LPA(18:1(11Z)/0:0) + cis-Vaccenoyl-CoA => Coenzyme A + PA(18:1(11Z)/18:1(11Z)); catalysed by 1-acyl-sn-glycerol-3-phosphate acyltransferase (Agpat1)
4. Transport: PA(18:1(11Z)/18:1(11Z)) [Mitochondrial Outer Membrane] => PA(18:1(11Z)/18:1(11Z)) [Mitochondrial Inner Membrane]
5. Cytidine triphosphate + PA(18:1(11Z)/18:1(11Z)) => Pyrophosphate + CDP-DG(18:1(11Z)/18:1(11Z)); catalysed by Phosphatidate cytidylyltransferase (CdsA-RA); EC 2.7.7.41
6. CDP-DG(18:1(11Z)/18:1(11Z)) + Glycerol 3-phosphate => Cytidine monophosphate + PGP(18:1(11Z)/18:1(11Z)); catalysed by CDP-diacylglycerol--glycerol-3-phosphate 3-phosphatidyltransferase (PL D); EC 2.7.8.5
7. Water + PGP(18:1(11Z)/18:1(11Z)) => Phosphate + PG(18:1(11Z)/18:1(11Z)); catalysed by Phosphatidylglycerophosphatase and protein-tyrosine phosphatase 1 (PTPMT1)
8. CDP-DG(18:2(9Z,12Z)/20:4(5Z,8Z,11Z,14Z)) + PG(18:1(11Z)/18:1(11Z)) => Cytidine monophosphate + CL(18:1(11Z)/18:1(11Z)/18:2(9Z,12Z)/20:4(5Z,8Z,11Z,14Z)); catalysed by Probable cardiolipin synthase (CMP-forming) (CLS)

## Linked pathways
Glycolysis via Dihydroxyacetone phosphate

## Proteins
Phosphatidate cytidylyltransferase (CdsA-RA, B6IDT4); BcDNA.GH07066 (mino, Q9Y137); 1-acyl-sn-glycerol-3-phosphate acyltransferase (Agpat1, Q9VYJ4); Glycerol-3-phosphate dehydrogenase [NAD(+)], cytoplasmic (Gpdh, Q9VML0); CDP-diacylglycerol--glycerol-3-phosphate 3-phosphatidyltransferase (PL D, Q9VE36); Phosphatidylglycerophosphatase and protein-tyrosine phosphatase 1 (PTPMT1, Q9VCI6); Probable cardiolipin synthase (CMP-forming) (CLS, Q9VBN4)

## Metabolites
CDP-DG(18:1(11Z)/18:1(11Z)); CDP-DG(18:2(9Z,12Z)/20:4(5Z,8Z,11Z,14Z)); CL(18:1(11Z)/18:1(11Z)/18:2(9Z,12Z)/20:4(5Z,8Z,11Z,14Z)); Coenzyme A; Cytidine monophosphate; Cytidine triphosphate; Dihydroxyacetone phosphate; Glycerol 3-phosphate; Hydrogen Ion; LPA(18:1(11Z)/0:0); NAD; NADH; PA(18:1(11Z)/18:1(11Z)); PG(18:1(11Z)/18:1(11Z)); PGP(18:1(11Z)/18:1(11Z)); Phosphate; Pyrophosphate; Water; cis-Vaccenoyl-CoA

## References
PMID 21676256, PMID 22409430